GCA_000165735.1 (dienerlab/2026_strain_course): GDP-glucose biosynthesis
Organism: an organism or community that the file does not name
5 reactions and 2 genes.

1. alpha-D-Glucose 1-phosphate 1,6-phosphomutase, EC 5.4.2.2
   Glucose-1-phosphate ⇌ D-glucose-6-phosphate  (cytosol)
   Genes: GL538208_1_696

2. D-Ribose 1,5-phosphomutase, EC 5.4.2.2
   Ribose 1-phosphate ⇌ ribose-5-phosphate  (cytosol)
   Genes: GL538208_1_332 or GL538208_1_696

3. alpha-D-Hexose 1-phosphate 1,6-phosphomutase, EC 5.4.2.2
   alpha-D-Hexose 1-phosphate ⇌ alpha-D-Hexose 6-phosphate  (cytosol)
   Genes: GL538208_1_696

4. alpha-D-glucose 1,6-phosphomutase, EC 5.4.2.2
   Glucose-1-phosphate ⇌ beta-D-Glucose 6-phosphate  (cytosol)
   Genes: GL538208_1_696

5. D-Ribose 1,5-phosphomutase, EC 5.4.2.2
   Ribose 1-phosphate ⇌ alpha-D-Ribose 5-phosphate  (cytosol)
   Genes: GL538208_1_332 or GL538208_1_696